Butanoate metabolism in Lentilactobacillus parafarraginis DSM 18390 = JCM 14109
Subsystem of Lactobacillus parafarraginis DSM 18390 = JCM 14109 (Tjmoutinho/Lactobacillus), a genome-scale metabolic model of Lentilactobacillus parafarraginis DSM 18390 = JCM 14109. It holds 3 reactions and 3 genes.
The model file names no subsystems; reactions are grouped by the subsystem or pathway that their identifiers have in BiGG, VMH, KEGG or MetaCyc, so a group may be only a fragment of its pathway.

1. (R,R)-Butane-2,3-diol:NAD+ oxidoreductase (rxn02112_c), EC 1.1.1.4
   NAD + BDOH <=> NADH + H+ + ACTN  (cytosol)
   Genes: 1423786_._3_._peg_._2351

2. (R)-Acetoin racemase (rxn02115_c), EC 5.1.2.4
   ACTN <=> (S)-Acetoin  (cytosol)
   Genes: 1423786_._3_._peg_._941 or 1423786_._3_._peg_._942

3. Acetoin:NAD+ oxidoreductase (rxn01685_c), EC 1.1.1.-, 1.1.1.304, 1.1.1.5
   NAD + ACTN <=> NADH + H+ + DTYL  (cytosol)
   Genes: 1423786_._3_._peg_._2351

Genes: 1423786_._3_._peg_._2351, 1423786_._3_._peg_._941, 1423786_._3_._peg_._942